Vitamin B12 metabolism in Salmonella enterica subsp enterica serovar Tennessee str CDC07 0191
Subsystem of AGORA2 Salmonella enterica subsp enterica serovar Tennessee str CDC07 0191, a genome-scale metabolic model of Salmonella enterica subsp enterica serovar Tennessee str CDC07 0191, version 2.01. It holds 36 reactions and 29 genes.

1. Cobinamide adenyltransferase (CBIAT), EC 2.5.1.17
   ATP + Cobinamide + H+ <=> Adenosyl cobinamide + triphosphate(5-)  (cytosol)
   Genes: Z027_RS0111545

2. Adenosyl cobinamide kinase (ADOCBIK), EC 2.7.1.156
   Adenosyl cobinamide + ATP => Adenosyl cobinamide phosphate + ADP + H+  (cytosol)
   Genes: Z027_RS0109605

3. Adenosyl cobinamide phosphate guanyltransferase (ACBIPGT), EC 2.7.1.156
   Adenosyl cobinamide phosphate + GTP + H+ => Adenosine-GDP-cobinamide + Diphosphate  (cytosol)
   Genes: 573395.3.4496_35.peg

4. Adenosylcobalamin 5-phosphate synthase (ADOCBLS), EC 3.1.3.73
   Adenosine-GDP-cobinamide + N1-(alpha-D-ribosyl)-5,6-dimethylbenzimidazole => Adenosylcobalamin + GMP + H+  (cytosol)
   Genes: 573395.3.4497_37.peg

5. Adenosyl cobinamide kinase (GTP) (ADOCBIK2), EC 2.7.1.156
   Adenosyl cobinamide + GTP => Adenosyl cobinamide phosphate + GDP + H+  (cytosol)
   Genes: Z027_RS0109605

6. NADH cobIIalamin oxidoreductase (CBL2D), EC 1.16.1.4
   2 Cob(I)alamin + H+ + NAD+ <=> 2 Cob(II)alamin + NADH  (cytosol)
   Genes: Z027_RS0109430

7. precorrin-3B C17-methyltransferase (CPC3MT), EC 2.1.1.131
   S-Adenosyl-L-methionine + cobalt-precorrin 3 => S-Adenosyl-L-homocysteine + cobalt-precorrin 4  (cytosol)
   Genes: 573395.3.4487_9.peg or 573395.3.4488_9.peg

8. S adenosyl L methionine precorrin 1 C methyltransferase (P1CM)
   S-Adenosyl-L-methionine + Precorrin 1 <=> S-Adenosyl-L-homocysteine + dihydrosirohydrochlorin  (cytosol)
   Genes: Z027_RS0102355

9. S adenosyl L methionine uroporphyrinogen III C methyltransferase (UPP3MT3)
   S-Adenosyl-L-methionine + Uroporphyrinogen III <=> S-Adenosyl-L-homocysteine + H+ + Precorrin 1  (cytosol)
   Genes: Z027_RS0102355

10. precorrin-2 C20-methyltransferase (PC20M), EC 2.1.1.130
   S-Adenosyl-L-methionine + dihydrosirohydrochlorin => S-Adenosyl-L-homocysteine + H+ + Precorrin 3 A  (cytosol)
   Genes: 573395.3.4491.peg

11. sirohydrochlorin dehydrogenase (NAD) (SHCHD2), EC 1.3.1.76, 2.1.1.107
   dihydrosirohydrochlorin + NAD+ => H+ + NADH + sirohydrochlorin  (cytosol)
   Genes: 573395.3.4316_1_2.peg or 573395.3.4316_1_2.peg

12. sirohydrochlorin cobaltochelatase, irreversible (SHCHCC2), EC 4.99.1.3
   Co2+ + sirohydrochlorin => cobalt-precorrin 2 + H+  (cytosol)
   Genes: 573395.3.4490_3.peg

13. sirohydrochlorin ferrochelatase (SHCHF), EC 2.1.1.107, 1.3.1.76, 4.99.1.4
   Fe2+ + sirohydrochlorin => 3 H+ + Siroheme  (cytosol)
   Genes: Z027_RS0102355 or Z027_RS0109570

14. precorrin-4 C11-methyltransferase (CPC4MT), EC 2.1.1.133
   S-Adenosyl-L-methionine + cobalt-precorrin 4 => S-Adenosyl-L-homocysteine + cobalt-precorrin 5 + H+  (cytosol)

15. precorrin-5 C1-methyltransferase (CPC5MT), EC 2.1.1.-
   S-Adenosyl-L-methionine + cobalt-precorrin 5 + H2O => Acetaldehyde + S-Adenosyl-L-homocysteine + cobalt-precorrin 6 + H+  (cytosol)

16. precorrin-6A reductase (CPC6R), EC 1.3.1.54
   cobalt-precorrin 6 + H+ + NADPH => cobalt-dihydro-precorrin 6 + NADP+  (cytosol)
   Genes: 573395.3.4489_15.peg

17. precorrin-6Y C5,15-methyltransferase (decarboxylating) (CPC6MT), EC 2.1.1.132
   2 S-Adenosyl-L-methionine + cobalt-dihydro-precorrin 6 => 2 S-Adenosyl-L-homocysteine + CO2 + cobalt-precorrin 8 + H+  (cytosol)
   Genes: 573395.3.4484_21.peg

18. precorrin-8X methylmutase (CPC8MM), EC 5.4.1.2
   cobalt-precorrin 8 <=> Cobyrinate  (cytosol)
   Genes: 573395.3.4482_24.peg

19. Cob(II)yrinate a,c-diamide synthase (glutamine-hydrolysing) (CYRDAS), EC 6.3.1.-
   2 ATP + Cobyrinate + 2 L-glutamine + H2O => 2 ADP + Cob(II)yrinate a,c diamide + 2 L-glutamate + H+ + Diphosphate  (cytosol)
   Genes: 573395.3.4480_27.peg

20. cob(II)yrinic acid a,c-diamide reductase (CYRDAR), EC 1.16.8.1
   2 Cob(II)yrinate a,c diamide + NADH => 2 Cob(I)yrinate a,c diamide + H+ + NAD+  (cytosol)

21. cob(I)yrinic acid a,c-diamide adenosyltransferase (CYRDAAT), EC 2.5.1.17
   ATP + Cob(I)yrinate a,c diamide + H+ => Adenosyl cobyrinate diamide + triphosphate(5-)  (cytosol)
   Genes: 573395.3.2526_29.peg or 573395.3.3561_31.peg or 573395.3.4181_31.peg

22. adenosylcobyric acid synthase (glutamine-hydrolysing) (ADCYRS), EC 6.3.5.10
   Adenosyl cobyrinate diamide + 4 ATP + 4 L-glutamine + 4 H2O => adenosyl-cobyric acid + 4 ADP + 4 L-glutamate + 4 H+ + 4 phosphate  (cytosol)
   Genes: 573395.3.4495.peg

23. adenosylcobinamide-phosphate synthase (ADCPS1), EC 6.3.1.10
   adenosyl-cobyric acid + 1-Aminopropan-2-ol + ATP => Adenosyl cobinamide + ADP + H+ + phosphate  (cytosol)
   Genes: 573395.3.1565.peg or 573395.3.4496_35.peg

24. adenosylcobinamide-phosphate synthase (ADCPS2), EC 6.3.1.10
   adenosyl-cobyric acid + D-1-Aminopropan-2-ol O-phosphate + ATP => Adenosyl cobinamide phosphate + ADP + H+ + phosphate  (cytosol)
   Genes: 573395.3.4481_33.peg

25. Precorrin-5 C1-methyltransferase, step 2 (CPC5MT2)
   S-Adenosyl-L-methionine + Cobalt-precorrin-5b => S-Adenosyl-L-homocysteine + cobalt-precorrin 6  (cytosol)
   Genes: 573395.3.4483_13.peg

26. Oxygen Independent coproporphyrinogen-III oxidase (CPPPGO2), EC 1.3.99.22
   2 S-Adenosyl-L-methionine + Coproporphyrinogen III => 2 CO2 + 2 5-Deoxyadenosine + 2 L-methionine + Protoporphyrinogen IX  (cytosol)
   Genes: Z027_RS0123125

27. protoporphyrinogen oxidase (anaerobic) (PPPGO3), EC 1.3.3.4
   3 Fumarate + Protoporphyrinogen IX => Protoporphyrin + 3 Succinate  (cytosol)
   Genes: Z027_RS0123205

28. L threonine kinase (LTHRK), EC 2.7.1.177
   ATP + L-threonine => ADP + H+ + L-Threonine O-3-phosphate  (cytosol)

29. threonine-phosphate decarboxylase (THRPD), EC 4.1.1.81
   H+ + L-Threonine O-3-phosphate => D-1-Aminopropan-2-ol O-phosphate + CO2  (cytosol)
   Genes: 573395.3.2224.peg

30. precorrin-3B C17-methyltransferase (PC17M), EC 2.1.1.131
   S-Adenosyl-L-methionine + Precorrin 3B => S-Adenosyl-L-homocysteine + 3 H+ + Precorrin 4  (cytosol)
   Genes: 573395.3.4487_9.peg or 573395.3.4488_9.peg

31. precorrin-4 C11-methyltransferase (PC11M), EC 2.1.1.133
   S-Adenosyl-L-methionine + Precorrin 4 => S-Adenosyl-L-homocysteine + H+ + Precorrin 5  (cytosol)
   Genes: 573395.3.4486.peg

32. precorrin-6A reductase (PC6AR), EC 1.3.1.54
   H+ + NADPH + Precorrin 6A => NADP+ + Precorrin 6B  (cytosol)
   Genes: 573395.3.4489_15.peg

33. precorrin-6Y C5,15-methyltransferase (decarboxylating) (PC6YM), EC 2.1.1.132
   2 S-Adenosyl-L-methionine + Precorrin 6B => 2 S-Adenosyl-L-homocysteine + CO2 + 2 H+ + Precorrin 8  (cytosol)
   Genes: 573395.3.4485_17.peg

34. precorrin-8X methylmutase (PC8XM), EC 5.4.1.2
   H+ + Precorrin 8 => Hydrogenobyrinate  (cytosol)
   Genes: 573395.3.4482_24.peg

35. Hydrogenobyrinate  <=> Hydrogenobyrinate a,c diamide (R05224), EC 6.3.5.9, 6.3.5.11
   2 ATP + 2 L-glutamine + H2O + Hydrogenobyrinate => 2 ADP + 2 L-glutamate + H+ + Hydrogenobyrinate a,c diamide + Diphosphate  (cytosol)
   Genes: 573395.3.4480_27.peg

36. alpha-ribazole 5-phosphate phosphatase (RZ5PP), EC 3.1.3.-
   N1-(5-Phospho-alpha-D-ribosyl)-5,6-dimethylbenzimidazole + H2O => phosphate + N1-(alpha-D-ribosyl)-5,6-dimethylbenzimidazole  (cytosol)
   Genes: Z027_RS0116645